AGORA2 Campylobacter jejuni subsp jejuni 1893: Vitamin B6 metabolism
Organism: Campylobacter jejuni subsp jejuni 1893
13 reactions and 11 genes.

1. 2-(Acetamidomethylene)succinate amidohydrolase (deaminating,decarboxylating)
   2-(Acetamidomethylene)succinate + 2 Water + proton → Acetate + Carbon dioxide + Ammonium + Succinic semialdehyde  (cytosol)
   Genes: CJE79_RS01435
   MetaNetX MNXR93730

2. Erythrose 4-phosphate dehydrogenase, EC 1.2.1.72
   D-Erythrose 4-phosphate + Water + Nicotinamide adenine dinucleotide ⇌ 4-Phospho-D-erythronate + 2 proton + Nicotinamide adenine dinucleotide - reduced  (cytosol)
   Genes: CJE79_RS03185
   MetaNetX MNXR1822

3. Erythronate 4-phosphate (4per) dehydrogenase, EC 1.1.1.290
   4-Phospho-D-erythronate + Nicotinamide adenine dinucleotide ⇌ proton + Nicotinamide adenine dinucleotide - reduced + 2-Oxo-3-hydroxy-4-phosphobutanoate  (cytosol)
   Genes: 889234.3.822_4.peg
   MetaNetX MNXR4160

4. O-Phospho-4-hydroxy-L-threonine:2-oxoglutarate aminotransferase, EC 2.6.1.52
   L-glutamate + 2-Oxo-3-hydroxy-4-phosphobutanoate ⇌ 2-Oxoglutarate + O-Phospho-4-hydroxy-L-threonine  (cytosol)
   Genes: 889234.3.1550.peg
   MetaNetX MNXR32039

5. NAD-dependent threonine 4-phosphate dehydrogenase, EC 1.1.1.262
   Nicotinamide adenine dinucleotide + O-Phospho-4-hydroxy-L-threonine ⇌ 2-Amino-3-oxo-4-phosphonooxybutyrate + proton + Nicotinamide adenine dinucleotide - reduced  (cytosol)
   Genes: 889234.3.1277_6.peg
   MetaNetX MNXR85368

6. 4-hydroxythreonine-4-phosphate dehydrogenase, EC 1.1.1.262
   2-Amino-3-oxo-4-phosphonooxybutyrate + proton → 3-Amino-2-oxopropyl phosphate + Carbon dioxide  (cytosol)
   Genes: CJE79_RS02285 or WP_002855914.1
   MetaNetX MNXR85587

7. pyridoxine 5-phosphate synthase, EC 2.6.99.2
   3-Amino-2-oxopropyl phosphate + 1-deoxy-D-xylulose 5-phosphate → 2 Water + proton + Pyridoxine 5-phosphate + hydrogenphosphate  (cytosol)
   Genes: 889234.3.1276.peg
   MetaNetX MNXR8716

8. pyridoxine 5-phosphate oxidase (anaerboic, EC 1.4.3.5
   Nicotinamide adenine dinucleotide + Pyridoxine 5-phosphate → proton + Nicotinamide adenine dinucleotide - reduced + Pyridoxal 5-phosphate  (cytosol)

9. 4-(phosphonooxy)threonine:NAD oxidoreductase
   Nicotinamide adenine dinucleotide + O-Phospho-4-hydroxy-L-threonine ⇌ 3-Amino-2-oxopropyl phosphate + Carbon dioxide + Nicotinamide adenine dinucleotide - reduced  (cytosol)
   Genes: WP_002855914.1 or CJE79_RS02285

10. Pyridoxamine Kinase, EC 2.7.1.35
   ATP + Pyridoxamine → ADP + proton + Pyridoxamine 5-phosphate  (cytosol)
   Genes: CJE79_RS00740 or WP_002851909.1
   Rhea 25107; KEGG R02493; MetaNetX MNXR103357

11. Pyridoxamine 5-Phosphate Oxidase, EC 1.4.3.5
   Water + O2 + Pyridoxamine 5-phosphate → Hydrogen peroxide + Ammonium + Pyridoxal 5-phosphate  (cytosol)
   Genes: WP_002871633.1
   MetaNetX MNXR84084

12. Pyridoxal Kinase, EC 2.7.1.35
   ATP + Pyridoxal → ADP + proton + Pyridoxal 5-phosphate  (cytosol)
   Genes: WP_002851909.1 or CJE79_RS00740
   Rhea 10227; KEGG R00174; MetaNetX MNXR103361

13. Pyridoxine Kinase, EC 2.7.1.35
   ATP + Pyridoxine → ADP + proton + Pyridoxine 5-phosphate  (cytosol)
   Genes: CJE79_RS00740 or WP_002851909.1
   Rhea 25111; KEGG R01909; MetaNetX MNXR103362

Genes: CJE79_RS01435, CJE79_RS02285, WP_002855914.1, CJE79_RS03185, 889234.3.1550.peg, 889234.3.1276.peg, 889234.3.822_4.peg, 889234.3.1277_6.peg, WP_002871633.1, CJE79_RS00740, WP_002851909.1